One subsystem of PR_BR_Cellulose (itsamit/BovineGut), a genome-scale metabolic model of an organism or community that the file does not name: 26 reactions and 32 genes.
The model file names no subsystems; reactions are grouped by the subsystem or pathway that their identifiers have in BiGG, VMH, KEGG or MetaCyc, so a group may be only a fragment of its pathway.

1. Nicotinamide amidohydrolase, EC 3.5.1.19, 3.5.1.4
   Nicotinamide + H2O -> Niacin + NH3  (c0br)
   Genes: fig|6666666.1104739.peg.375

2. Nicotinate D ribonucleotide diphosphate phosphoribosyltransferase, EC 2.4.2.11
   PPi + Nicotinate ribonucleotide <-> PRPP + Niacin  (c0br)
   Genes: fig|6666666.1104739.peg.1954 or fig|6666666.1104739.peg.1564

3. Nicotinate nucleotide pyrophosphate phosphoribosyltransferase carboxylating, EC 2.4.2.19
   H+ + PRPP + Quinolinate -> Nicotinate ribonucleotide + CO2 + PPi  (c0br)
   Genes: fig|6666666.1104739.peg.540 or fig|6666666.1104739.peg.162

4. ATP:nicotinamide-nucleotide adenylyltransferase, EC 2.7.7.1, 2.7.7.18
   ATP + Nicotinate ribonucleotide <-> PPi + Deamido-NAD  (c0br)
   Genes: fig|6666666.1104739.peg.341 or fig|6666666.1104739.peg.341

5. Deamido-NAD+:L-glutamine amido-ligase (AMP-forming), EC 6.3.5.1
   Deamido-NAD + H2O + ATP + L-Glutamine -> NAD + PPi + AMP + L-Glutamate + 2 H+  (c0br)
   Genes: fig|6666666.1104739.peg.451

6. deamido NAD plus ammonia ligase AMP forming, EC 6.3.1.5, 6.3.5.1
   ATP + NH3 + Deamido-NAD -> NAD + PPi + AMP + 2 H+  (c0br)
   Genes: fig|6666666.1104739.peg.451

7. NADPH:NAD+ oxidoreductase (B-specific), EC 1.6.1.1, 1.6.1.2, 1.6.1.3
   NAD + NADPH <-> NADH + NADP  (c0br)
   Genes: fig|6666666.1104739.peg.199

8. ATP:N-ribosylnicotinamide 5'-phosphotransferase, EC 2.7.1.22
   N-Ribosylnicotinamide + ATP <-> ADP + H+ + Nicotinamide ribonucleotide  (c0br)
   Genes: fig|6666666.1104739.peg.915

9. ATP:nicotinamide-nucleotide adenylyltransferase, EC 2.7.7.1, 2.7.7.18
   Nicotinamide ribonucleotide + ATP <-> NAD + PPi  (c0br)
   Genes: fig|6666666.1104739.peg.341

10. ATP:NAD+ 2'-phosphotransferase, EC 2.7.1.23
   ATP + NAD <-> NADP + ADP + H+  (c0br)
   Genes: fig|6666666.1104739.peg.328

11. L aspartate oxygen oxidoreductase, EC 1.4.3.16
   O2 + L-Aspartate -> H2O2 + H+ + Iminoaspartate  (c0br)
   Genes: fig|6666666.1104739.peg.541

12. glycerone phosphate iminosuccinate alkyltransferase cyclizing, EC 2.5.1.72
   Glycerone-phosphate + Iminoaspartate -> Quinolinate + 2 H2O + Phosphate  (c0br)
   Genes: fig|6666666.1104739.peg.542

13. ATP:NAD+ 2'-phosphotransferase, EC 2.7.1.23
   ATP + NAD <-> NADP + ADP + H+  (c0pr)
   Genes: fig|6666666.670881.peg.2041

14. 2,6-dihydroxypseudooxynicotinehydrolase, EC 3.7.1.-, 3.7.1.19
   2,6-Dihydroxypseudooxynicotine + H2O <-> 2,6-Dihydroxypyridine + 4-Methylaminobutyrate + H+  (c0pr)
   Genes: fig|6666666.670881.peg.1149

15. L aspartate oxygen oxidoreductase, EC 1.4.3.16
   O2 + L-Aspartate -> H2O2 + H+ + Iminoaspartate  (c0pr)
   Genes: fig|6666666.670881.peg.2099

16. glycerone phosphate iminosuccinate alkyltransferase cyclizing, EC 2.5.1.72
   Glycerone-phosphate + Iminoaspartate -> Quinolinate + 2 H2O + Phosphate  (c0pr)
   Genes: fig|6666666.670881.peg.2648

17. Nicotinate nucleotide pyrophosphate phosphoribosyltransferase carboxylating, EC 2.4.2.19
   H+ + PRPP + Quinolinate -> CO2 + PPi + Nicotinate ribonucleotide  (c0pr)
   Genes: fig|6666666.670881.peg.767 or fig|6666666.670881.peg.596

18. Nicotinate D-ribonucleotide phosphohydrolase, EC 3.1.3.5
   Nicotinate ribonucleotide + H2O <-> Nicotinate D-ribonucleoside + Phosphate  (c0pr)
   Genes: fig|6666666.670881.peg.2023 or fig|6666666.670881.peg.1379 or fig|6666666.670881.peg.1755 or fig|6666666.670881.peg.2024

19. Nicotinate D-ribonucleoside:orthophosphate ribosyltransferase, EC 2.4.2.1
   Phosphate + Nicotinate D-ribonucleoside <-> Niacin + H+ + Ribose 1-phosphate  (c0pr)
   Genes: fig|6666666.670881.peg.2109 or fig|6666666.670881.peg.718 or fig|6666666.670881.peg.310

20. N-Ribosylnicotinamide:orthophosphate ribosyltransferase, EC 2.4.2.1
   Phosphate + N-Ribosylnicotinamide <-> Nicotinamide + H+ + Ribose 1-phosphate  (c0pr)
   Genes: fig|6666666.670881.peg.2109 or fig|6666666.670881.peg.718 or fig|6666666.670881.peg.310

21. ATP:nicotinamide-nucleotide adenylyltransferase, EC 2.7.7.1, 2.7.7.18
   ATP + Nicotinate ribonucleotide <-> PPi + Deamido-NAD  (c0pr)
   Genes: fig|6666666.670881.peg.2664 or fig|6666666.670881.peg.1448 or fig|6666666.670881.peg.1865 or fig|6666666.670881.peg.440 or fig|6666666.670881.peg.2882 or fig|6666666.670881.peg.2664

22. Deamido-NAD+:L-glutamine amido-ligase (AMP-forming), EC 6.3.5.1
   Deamido-NAD + H2O + ATP + L-Glutamine -> NAD + PPi + AMP + L-Glutamate + 2 H+  (c0pr)
   Genes: fig|6666666.670881.peg.843

23. deamido NAD plus ammonia ligase AMP forming, EC 6.3.1.5, 6.3.5.1
   ATP + NH3 + Deamido-NAD -> NAD + PPi + AMP + 2 H+  (c0pr)
   Genes: fig|6666666.670881.peg.843

24. Nicotinamide ribonucleotide phosphohydrolase, EC 3.1.3.5
   Nicotinamide ribonucleotide + H2O -> N-Ribosylnicotinamide + Phosphate  (c0pr)
   Genes: fig|6666666.670881.peg.2023 or fig|6666666.670881.peg.1755 or fig|6666666.670881.peg.1379 or fig|6666666.670881.peg.2024

25. ATP:N-ribosylnicotinamide 5'-phosphotransferase, EC 2.7.1.22
   ATP + N-Ribosylnicotinamide <-> ADP + H+ + Nicotinamide ribonucleotide  (c0pr)
   Genes: fig|6666666.670881.peg.2735

26. ATP:nicotinamide-nucleotide adenylyltransferase, EC 2.7.7.1, 2.7.7.18
   ATP + Nicotinamide ribonucleotide <-> NAD + PPi  (c0pr)
   Genes: fig|6666666.670881.peg.2882 or fig|6666666.670881.peg.440 or fig|6666666.670881.peg.1448 or fig|6666666.670881.peg.1865 or fig|6666666.670881.peg.2664

Subsystem: Nicotinate and nicotinamide metabolism